output_orthofinder_from_HS (PaulineGHG/aucomana): pentose phosphate pathway (oxidative branch) I
Organism: an organism or community that the file does not name
3 reactions and 3 genes.

reaction | equation | compartment | EC | gene rule | PMID
glucose-6-phosphate 1-dehydrogenase | D-glucopyranose 6-phosphate + NADP+ => 6-phospho D-glucono-1,5-lactone + NADPH + H+ | cytosol | - | EC042_2019 | -
6-phosphogluconolactonase | 6-phospho D-glucono-1,5-lactone + H2O => H+ + D-gluconate 6-phosphate | cytosol | - | EC042_0786 | -
6-phosphogluconate dehydrogenase, decarboxylating | D-gluconate 6-phosphate + NADP+ => D-ribulose 5-phosphate + CO2 + NADPH | cytosol | - | EC042_2272 | -